A KEGG organism pathway
Organism: Aeromonas hydrophila AL06-06 (Prokaryotes > Bacteria > other Gammaproteobacteria > Aeromonas)
The steps and any description are KEGG's general ones. This genome's genes are matched to them by orthology.
Only part of this genome's gene assignments is listed here.

Genes
* RY45_03280: general secretion pathway protein GspC [K02452]
* RY45_03285: general secretion pathway protein GspD [K02453]
* RY45_03290: general secretion pathway protein GspE [K02454; EC 7.4.2.8]
* RY45_03295: general secretion pathway protein GspF [K02455]
* RY45_03300: general secretion pathway protein GspG [K02456]
* RY45_03305: general secretion pathway protein GspH [K02457]
* RY45_03310: general secretion pathway protein GspI [K02458]
* RY45_03315: general secretion pathway protein GspJ [K02459]
* RY45_03320: type II secretion protein K [K02460]
* RY45_03325: general secretion pathway protein GspL [K02461]
* RY45_03330: type II secretion protein M [K02462]
* secA (RY45_20075): preprotein translocase subunit SecA [K03070; EC 7.4.2.8]
* RY45_01770: preprotein translocase subunit SecB [K03071]
* secD (RY45_09480): preprotein translocase subunit SecD [K03072]
* secD (RY45_13455): preprotein translocase subunit SecD [K03072]
* RY45_21075: preprotein translocase subunit SecE [K03073]
* RY45_09485: preprotein translocase subunit SecF [K03074]
* RY45_13450: preprotein translocase subunit SecF [K03074]
* RY45_17060: preprotein translocase subunit SecG [K03075]
* secY (RY45_01935): preprotein translocase subunit SecY [K03076]
* RY45_03775: signal recognition particle [K03106; EC 3.6.5.4]
* RY45_02140: cell division protein FtsY [K03110]
* tatA (RY45_00705): preprotein translocase subunit SecA [K03116]
* RY45_02095: preprotein translocase subunit TatA [K03116]
* RY45_00710: preprotein translocase subunit TatB [K03117]
* RY45_00715: twin-arginine protein translocation system subunit TatC [K03118]
* yajC (RY45_09475): preprotein translocase subunit YajC [K03210]
* RY45_22220: membrane protein insertase [K03217]
* RY45_13900: secretin [K03219]
* RY45_13885: type III export protein pscF [K03221]
* RY45_13865: preproteins translocase J [K03222]
* RY45_13855: type III secretion system protein [K03223]
* fliI (RY45_13995): ATP synthase [K03224; EC 7.4.2.8]
* RY45_14010: type III secretion system protein [K03225]
* ssaR (RY45_14015): type III secretion system protein SsaR [K03226]
* RY45_14020: preprotein translocase S [K03227]
* RY45_14025: preprotein translocase T [K03228]
* RY45_14030: preprotein translocase U [K03229]
* RY45_13965: Low calcium response locus protein D [K03230]
* RY45_14000: type III secretion protein [K04056]
* RY45_14005: hypothetical protein [K04057]
* RY45_13990: type III secretion protein [K04058]
* RY45_13975: type III secretion protein [K04059]
* RY45_06010: major exported protein [K11903]
* RY45_09925: major exported protein [K11903]
* RY45_19895: major exported protein [K11903]
* RY45_06015: type IV secretion protein Rhs [K11904]
* RY45_09930: type IV secretion protein Rhs [K11904]
* RY45_19890: type IV secretion protein Rhs [K11904]
* RY45_07090: serine/threonine protein kinase [K11912; EC 2.7.11.1]
* RY45_18035: membrane protein [K12340]
* tolC (RY45_19480): outer membrane channel protein [K12340]

Name of this pathway: Bacterial secretion system - Aeromonas hydrophila AL06-06
KEGG pathway ahh03070
Class: Environmental Information Processing > Membrane transport
